Arginine and proline metabolism in an organism or community that the file does not name
Subsystem of SRR9206167.asm1 (Gibbons-Lab/2021_microbiome_course_data), a genome-scale metabolic model of an organism or community that the file does not name. It holds 27 reactions and 21 genes.
The model file names no subsystems; reactions are grouped by the subsystem or pathway that their identifiers have in BiGG, VMH, KEGG or MetaCyc, so a group may be only a fragment of its pathway.

reaction | equation | compartment | EC | gene rule | PMID
ACGK: Acetylglutamate kinase | N-Acetyl-L-glutamate + ATP -> N-Acetyl-L-glutamyl 5-phosphate + ADP | cytosol | 2.7.2.8 | k141_46_14 | -
AGPR: N-acetyl-g-glutamyl-phosphate reductase | N-Acetyl-L-glutamate 5-semialdehyde + NADP+ + Phosphate <-> N-Acetyl-L-glutamyl 5-phosphate + H+ + NADPH | cytosol | 1.2.1.38 | k141_46_44 | -
ACODA: Acetylornithine deacetylase | N2-Acetyl-L-ornithine + H2O -> Acetate + Ornithine | cytosol | 3.5.1.14, 3.5.1.16 | k141_51_233 | -
OCBT: Ornithine carbamoyltransferase | Carbamoyl phosphate + Ornithine <-> L-Citrulline + H+ + Phosphate | cytosol | 2.1.3.3 | k141_14_36 or k141_46_15 | -
ARGSS: Argininosuccinate synthase | L-Aspartate + ATP + L-Citrulline -> AMP + N(omega)-(L-Arginino)succinate + H+ + Diphosphate | cytosol | 6.3.4.5 | k141_46_12 or k141_46_45 | -
ARGSL: Argininosuccinate lyase | N(omega)-(L-Arginino)succinate <-> L-Arginine + Fumarate | cytosol | 4.3.2.1 | k141_46_12 | -
ARGDC: Arginine decarboxylase | L-Arginine + H+ -> Agmatine + CO2 | cytosol | 4.1.1.19 | k141_57_70 | -
AGMT: Agmatinase | Agmatine + H2O -> Putrescine + Urea | cytosol | 3.5.3.11 | k141_2_101 | -
PTRCTA: Putrescine Transaminase | 2-Oxoglutarate + Putrescine -> 4-Aminobutanal + L-Glutamate | cytosol | 2.6.1.29, 2.6.1.82 | k141_53_142 | -
ABUTD: Aminobutyraldehyde dehydrogenase | 4-Aminobutanal + H2O + NAD+ -> 4-Aminobutanoate + 2 H+ + NADH | cytosol | 1.2.1.-, 1.2.1.19, 1.2.1.3 | - | -
ABTA: 4-aminobutyrate transaminase | 4-Aminobutanoate + 2-Oxoglutarate -> L-Glutamate + Succinic semialdehyde | cytosol | 2.6.1.19 | k141_46_16 | -
ACOTA: Acetylornithine transaminase | N2-Acetyl-L-ornithine + 2-Oxoglutarate <-> N-Acetyl-L-glutamate 5-semialdehyde + L-Glutamate | cytosol | 2.6.1.11 | k141_46_16 or k141_53_142 | -
GLU5K: Glutamate 5-kinase | ATP + L-Glutamate -> ADP + L-Glutamate 5-phosphate | cytosol | 2.7.2.11 | k141_7_63 or k141_7_64 | -
G5SD: Glutamate-5-semialdehyde dehydrogenase | L-Glutamate 5-phosphate + H+ + NADPH -> L-Glutamate 5-semialdehyde + NADP+ + Phosphate | cytosol | 1.2.1.41 | k141_7_63 | -
G5SADs: L-glutamate 5-semialdehyde dehydratase (spontaneous) | L-Glutamate 5-semialdehyde -> 1-Pyrroline-5-carboxylate + H2O + H+ | cytosol | - | none (spontaneous) | -
P5CR: Pyrroline-5-carboxylate reductase | 1-Pyrroline-5-carboxylate + 2 H+ + NADPH -> NADP+ + L-Proline | cytosol | 1.5.1.2 | k141_57_167 | -
ORNCD: Ornithine cyclodeaminase | Ornithine <-> Ammonium + L-Proline | cytosol | 4.3.1.12 | k141_46_36 | -
P5CRx: Pyrroline-5-carboxylate reductase(nadh) | 1-Pyrroline-5-carboxylate + 2 H+ + NADH -> NAD+ + L-Proline | cytosol | 1.5.1.2, 1.5.99.8 | k141_57_167 | -
ORNTA: Ornithine transaminase | 2-Oxoglutarate + Ornithine <-> L-Glutamate 5-semialdehyde + L-Glutamate | cytosol | 2.6.1.13 | k141_46_16 or k141_53_142 | -
G5SD2: Glutamate 5 semialdehyde dehydrogenase | L-Glutamate 5-phosphate + H+ + NADH -> L-Glutamate 5-semialdehyde + NAD+ + Phosphate | cytosol | 1.2.1.41 | k141_7_63 | -
ARGR: Arginine racemase | L-Arginine <-> D-Arginine | cytosol | - | k141_65_40 | -
ORNDC: Ornithine Decarboxylase | H+ + Ornithine -> CO2 + Putrescine | cytosol | 4.1.1.17 | k141_57_70 | -
AMPTASEPG: Aminopeptidase (pro-gly) | H2O + L-Prolinylglycine -> Glycine + L-Proline | cytosol | - | k141_31_13 | -
CBPS: Carbamoyl-phosphate synthase (glutamine-hydrolysing) | 2 ATP + L-Glutamine + H2O + Bicarbonate -> 2 ADP + Carbamoyl phosphate + L-Glutamate + 2 H+ + Phosphate | cytosol | 6.3.5.5 | k141_14_36 or k141_14_43 or k141_14_44 or (k141_14_43 and k141_14_44) | -
HPROb: L hydroxyproline reductase  NADP | L 1 Pyrroline 3 hydroxy 5 carboxylate + 2 H+ + NADPH <-> Trans 4 Hydroxy L proline + NADP+ | cytosol | 1.5.1.12, 1.5.1.2 | - | -
PHCD: L-1-pyrroline-3-hydroxy-5-carboxylate dehydrogenase | L 1 Pyrroline 3 hydroxy 5 carboxylate + 2 H2O + NAD+ -> L erythro 4 Hydroxyglutamate + H+ + NADH | cytosol | 1.2.1.88, 1.5.1.12 | - | -
EHGLAT: L erythro 4 Hydroxyglutamate2 oxoglutarate aminotransferase | 2-Oxoglutarate + L erythro 4 Hydroxyglutamate -> 4 Hydroxy 2 oxoglutarate + L-Glutamate | cytosol | 2.6.1.23 | k141_2_77 or k141_36_24 | -

Genes: k141_46_16, k141_46_14, k141_51_233, k141_53_142, k141_2_101, k141_46_44, k141_31_13, k141_57_70, k141_65_40, k141_46_12, k141_46_45, k141_14_36, k141_14_43, k141_14_44, k141_2_77, k141_36_24, k141_7_63, k141_7_64, k141_46_15, k141_46_36, k141_57_167